Results_151012_ethanol_0.25_iMM904_NADcorrected_1127_FTHFLm_YPEtoh (tlawrence3/Tasmanian-Devil): Alanine and Aspartate Metabolism
Organism: Saccharomyces cerevisiae S288C
8 reactions and 9 genes.
The model file names no subsystems; reactions are grouped by the subsystem or pathway that their identifiers have in BiGG, VMH, KEGG or MetaCyc, so a group may be only a fragment of its pathway.

1. L-alanine transaminase, EC 2.6.1.2
   2_Oxoglutarate + L_Alanine <-> L_Glutamate + Pyruvate  (cytosol)
   Genes: ALT2

2. Aspartate transaminase, EC 2.6.1.1
   2_Oxoglutarate + L_Aspartate <-> L_Glutamate + Oxaloacetate  (cytosol)
   Genes: AAT2

3. R_ASADi
   4 Phospho L aspartate + H + Nicotinamide adenine dinucleotide phosphate reduced -> L Aspartate 4 semialdehyde + NADP+ + Phosphate  (cytosol)
   Genes: HOM2

4. Aspartate transaminase, EC 2.6.1.1
   2_Oxoglutarate + L_Aspartate <-> L_Glutamate + Oxaloacetate  (mitochondrion)
   Genes: AAT1

5. Aspartate transaminase  peroxisomal, EC 2.6.1.1
   2_Oxoglutarate + L_Aspartate <-> L_Glutamate + Oxaloacetate  (peroxisome)
   Genes: AAT2

6. R_ARGSSr
   L_Aspartate + ATP + L_Citrulline <-> AMP + N omega L Arginino succinate + H + Diphosphate  (cytosol)
   Genes: ARG1

7. L-asparaginase, EC 3.5.1.1, 3.5.1.38, 3.5.5.4
   L_Asparagine + H2O -> L_Aspartate + Ammonium  (cytosol)
   Genes: ASP1

8. Asparagine synthase (glutamine-hydrolysing), EC 6.3.5.4
   L_Aspartate + ATP + L_Glutamine + H2O -> AMP + L_Asparagine + L_Glutamate + H + Diphosphate  (cytosol)
   Genes: YML096W or ASN2 or ASN1